# Cardiolipin Biosynthesis CL(10:0/i-15:0/i-18:0/24:0) (SMP0181608, PW183300)

Organism: Homo sapiens
Category: Metabolic

## Summary
Cardiolipin (CL) is an important component of the inner mitochondrial membrane where it constitutes about 20% of the total lipid composition. It is essential for the optimal function of numerous enzymes that are involved in mitochondrial energy metabolism (Wikipedia). Cardiolipin biosynthesis occurs mainly in the mitochondria, but there also exists an alternative synthesis route for CDP-diacylglycerol that takes place in the endoplasmic reticulum. This second route may supplement this pathway. All membrane-localized enzymes are coloured dark green in the image. First, dihydroxyacetone phosphate (or glycerone phosphate) from glycolysis is used by the cytosolic enzyme glycerol-3-phosphate dehydrogenase [NAD(+)] to synthesize sn-glycerol 3-phosphate. Second, the mitochondrial outer membrane enzyme glycerol-3-phosphate acyltransferase esterifies an acyl-group to the sn-1 position of sn-glycerol 3-phosphate to form 1-acyl-sn-glycerol 3-phosphate (lysophosphatidic acid or LPA). Third, the enzyme 1-acyl-sn-glycerol-3-phosphate acyltransferase converts LPA into phosphatidic acid (PA or 1,2-diacyl-sn-glycerol 3-phosphate) by esterifying an acyl-group to the sn-2 position of the glycerol backbone. PA is then transferred to the inner mitochondrial membrane to continue cardiolipin synthesis. Fourth, magnesium-dependent phosphatidate cytidylyltransferase catalyzes the conversion of PA into CDP-diacylglycerol. Fifth, CDP-diacylglycerol--glycerol-3-phosphate 3-phosphatidyltransferase synthesizes phosphatidylglycerophosphate (PGP). Sixth, phosphatidylglycerophosphatase and protein-tyrosine phosphatase dephosphorylates PGP to form phosphatidylglycerol (PG). Last, cardiolipin synthase catalyzes the synthesis of cardiolipin by transferring a phosphatidyl group from a second CDP-diacylglycerol to PG. It requires a divalent metal cation cofactor.

## References
PMID 16678169, PMID 21173190, PMID 22409430, PMID 16460752, PMID 24549054, PMID 7772607, PMID 14702039, PMID 17974005